Benzoate degradation - Streptomyces hygroscopicus subsp. jinggangensis 5008
KEGG pathway shy00362
Organism: Streptomyces hygroscopicus subsp. jinggangensis 5008 (Prokaryotes > Bacteria > Actinomycetota > Streptomyces)
Genes are placed on KEGG's reference pathway by orthology. The organism may not use every step.
Class: Metabolism > Xenobiotics biodegradation and metabolism

[Reactions]
  2-Oxo-2,3-dihydrofuran-5-acetate => 3-Oxoadipate. 2-Oxo-2,3-dihydrofuran-5-acetate + H2O <=> 3-Oxoadipate (R02991, EC 3.1.1.24). Catalysed by 3-oxoadipate enol-lactonase: SHJG_5284; 3-oxoadipate enol-lactonase / 4-carboxymuconolactone decarboxylase: SHJG_7604, SHJG_7386.
  2-Hydroxymuconate <=> gamma-Oxalocrotonate (R03966, EC 5.3.2.6). Catalysed by 4-oxalocrotonate tautomerase: SHJG_4688.
  2-Maleylacetate => 3-Oxoadipate. 3-Oxoadipate + NAD+ <=> 2-Maleylacetate + NADH + H+ (R02988, EC 1.3.1.32). Catalysed by maleylacetate reductase: SHJG_8538.
  3-Oxoadipate => 3-Oxoadipyl-CoA. Succinyl-CoA + 3-Oxoadipate <=> Succinate + 3-Oxoadipyl-CoA (R02990, EC 2.8.3.6). Catalysed by 3-oxoadipate CoA-transferase, alpha subunit: SHJG_0169, SHJG_1759; 3-oxoadipate CoA-transferase, beta subunit: SHJG_0170, SHJG_1760.
  3-Oxoadipyl-CoA => Succinyl-CoA + Acetyl-CoA. Succinyl-CoA + Acetyl-CoA <=> CoA + 3-Oxoadipyl-CoA (R00829, EC 2.3.1.16). Catalysed by acetyl-CoA acyltransferase: SHJG_7092, SHJG_2748.
  2-Maleylacetate => 3-Oxoadipate. 3-Oxoadipate + NADP+ <=> 2-Maleylacetate + NADPH + H+ (R02989, EC 1.3.1.32). Catalysed by maleylacetate reductase: SHJG_8538.
  3,4-Dihydroxybenzoate => 3-Carboxy-cis,cis-muconate. 3,4-Dihydroxybenzoate + Oxygen <=> 3-Carboxy-cis,cis-muconate (R01631, EC 1.13.11.3). Catalysed by protocatechuate 3,4-dioxygenase, alpha subunit: SHJG_7606; protocatechuate 3,4-dioxygenase, beta subunit: SHJG_7607.
  3-Carboxy-cis,cis-muconate => 2-Carboxy-2,5-dihydro-5-oxofuran-2-acetate. 2-Carboxy-2,5-dihydro-5-oxofuran-2-acetate <=> 3-Carboxy-cis,cis-muconate (R03307, EC 5.5.1.2). Catalysed by 3-carboxy-cis,cis-muconate cycloisomerase: SHJG_7605.
  2-Carboxy-2,5-dihydro-5-oxofuran-2-acetate <=> 2-Oxo-2,3-dihydrofuran-5-acetate. 2-Carboxy-2,5-dihydro-5-oxofuran-2-acetate <=> 2-Oxo-2,3-dihydrofuran-5-acetate + CO2 (R03470, EC 4.1.1.44). Catalysed by 4-carboxymuconolactone decarboxylase: SHJG_1096, SHJG_8474; 3-oxoadipate enol-lactonase / 4-carboxymuconolactone decarboxylase: SHJG_7604, SHJG_7386.
  Parapyruvate => Pyruvate. Parapyruvate <=> 2 Pyruvate (R00008, EC 4.1.3.17). Catalysed by 4-hydroxy-4-methyl-2-oxoglutarate aldolase: SHJG_8733.
  4-Hydroxybenzoate <=> 3,4-Dihydroxybenzoate. 4-Hydroxybenzoate + Oxygen + NADPH + H+ <=> 3,4-Dihydroxybenzoate + NADP+ + H2O (R01298, EC 1.14.13.2). Catalysed by p-hydroxybenzoate 3-monooxygenase: SHJG_4557, SHJG_2729.
  3-Hydroxypimeloyl-CoA => 3-Oxopimeloyl-CoA. 3-Hydroxypimeloyl-CoA + NAD+ <=> 3-Oxopimeloyl-CoA + NADH + H+ (R05305, EC 1.1.1.35). Catalysed by 3-hydroxyacyl-CoA dehydrogenase / enoyl-CoA hydratase / 3-hydroxybutyryl-CoA epimerase: SHJG_7626.
  3-Oxopimeloyl-CoA => Glutaryl-CoA. 3-Oxopimeloyl-CoA + CoA <=> Glutaryl-CoA + Acetyl-CoA (R05586, EC 2.3.1.16). Catalysed by acetyl-CoA acyltransferase: SHJG_7092, SHJG_2748.
  Glutaryl-CoA => Crotonoyl-CoA. Glutaryl-CoA + Electron-transferring flavoprotein <=> Crotonoyl-CoA + Reduced electron-transferring flavoprotein + CO2 (R02488, EC 1.3.8.6). Catalysed by glutaryl-CoA dehydrogenase: SHJG_3198.
  Crotonoyl-CoA => (S)-3-Hydroxybutanoyl-CoA. (S)-3-Hydroxybutanoyl-CoA <=> Crotonoyl-CoA + H2O (R03026, EC 4.2.1.17). Catalysed by enoyl-CoA hydratase: SHJG_6541; 3-hydroxyacyl-CoA dehydrogenase / enoyl-CoA hydratase / 3-hydroxybutyryl-CoA epimerase: SHJG_7626.
  (S)-3-Hydroxybutanoyl-CoA => Acetoacetyl-CoA. (S)-3-Hydroxybutanoyl-CoA + NADP+ <=> Acetoacetyl-CoA + NADPH + H+ (R01976, EC 1.1.1.157). Catalysed by 3-hydroxybutyryl-CoA dehydrogenase: SHJG_5240, SHJG_6463, SHJG_7436, SHJG_3027.
  Acetoacetyl-CoA => Acetyl-CoA. 2 Acetyl-CoA <=> CoA + Acetoacetyl-CoA (R00238, EC 2.3.1.16, 2.3.1.9). Catalysed by acetyl-CoA C-acetyltransferase: SHJG_6479, SHJG_4552, SHJG_7625, SHJG_3829, SHJG_3498; acetyl-CoA acyltransferase: SHJG_7092, SHJG_2748.
  4-Carboxy-4-hydroxy-2-oxoadipate <=> Oxaloacetate + Pyruvate (R00350, EC 4.1.3.17). Catalysed by 4-hydroxy-4-methyl-2-oxoglutarate aldolase: SHJG_8733.
